Pathway: Biosynthesis of nucleotide sugars - Arsenophonus nasoniae
KEGG pathway ans01250
Organism: Arsenophonus nasoniae (Prokaryotes > Bacteria > Enterobacteria > Arsenophonus)
Derived from the reference map by orthology, which does not show that the pathway is active here.
Class: Pathway map

UDP-MurNAc biosynthesis, Fru-6P => UDP-MurNAc (module M00995, complete in this genome)
(1) D-Fructose 6-phosphate => D-Glucosamine 6-phosphate. L-Glutamine + D-Fructose 6-phosphate <=> L-Glutamate + D-Glucosamine 6-phosphate (R00768, EC 2.6.1.16). Catalysed by glutamine---fructose-6-phosphate transaminase (isomerizing): glmS (ArsFIN_01580).
(2) D-Glucosamine 6-phosphate => alpha-D-Glucosamine 1-phosphate. alpha-D-Glucosamine 1-phosphate <=> D-Glucosamine 6-phosphate (R02060, EC 5.4.2.10). Catalysed by phosphoglucosamine mutase: glmM (ArsFIN_03610).
(3) alpha-D-Glucosamine 1-phosphate => N-Acetyl-alpha-D-glucosamine 1-phosphate. Acetyl-CoA + alpha-D-Glucosamine 1-phosphate <=> CoA + N-Acetyl-alpha-D-glucosamine 1-phosphate (R05332, EC 2.3.1.157). Catalysed by bifunctional UDP-N-acetylglucosamine pyrophosphorylase / glucosamine-1-phosphate N-acetyltransferase: glmU (ArsFIN_01590).
(4) N-Acetyl-alpha-D-glucosamine 1-phosphate => UDP-N-acetyl-alpha-D-glucosamine. UTP + N-Acetyl-alpha-D-glucosamine 1-phosphate <=> Diphosphate + UDP-N-acetyl-alpha-D-glucosamine (R00416, EC 2.7.7.23). Catalysed by bifunctional UDP-N-acetylglucosamine pyrophosphorylase / glucosamine-1-phosphate N-acetyltransferase: glmU.
(5) UDP-N-acetyl-alpha-D-glucosamine => UDP-N-acetyl-3-(1-carboxyvinyl)-D-glucosamine. Phosphoenolpyruvate + UDP-N-acetyl-alpha-D-glucosamine <=> UDP-N-acetyl-3-(1-carboxyvinyl)-D-glucosamine + Orthophosphate (R00660, EC 2.5.1.7). Catalysed by UDP-N-acetylglucosamine 1-carboxyvinyltransferase: murA (ArsFIN_39230).
(6) UDP-N-acetyl-3-(1-carboxyvinyl)-D-glucosamine => UDP-N-acetylmuramate. UDP-N-acetylmuramate + NAD+ <=> UDP-N-acetyl-3-(1-carboxyvinyl)-D-glucosamine + NADH + H+ (R03191, EC 1.3.1.98). Catalysed by UDP-N-acetylmuramate dehydrogenase: murB (ArsFIN_41280). Alternatively: UDP-N-acetylmuramate + NADP+ <=> UDP-N-acetyl-3-(1-carboxyvinyl)-D-glucosamine + NADPH + H+ (R03192, EC 1.3.1.98). Catalysed by UDP-N-acetylmuramate dehydrogenase: murB.

ADP-LDmanHep biosynthesis, sedoheptulose-7P => ADP-LDmanHep (module M00064, complete in this genome)
(1) Sedoheptulose 7-phosphate <=> D-glycero-beta-D-manno-Heptose 7-phosphate (R05645, EC 5.3.1.28). Catalysed by D-sedoheptulose 7-phosphate isomerase: gmhA (ArsFIN_09550).
(2) D-glycero-beta-D-manno-Heptose 7-phosphate => D-glycero-beta-D-manno-Heptose 1,7-bisphosphate. ATP + D-glycero-beta-D-manno-Heptose 7-phosphate <=> ADP + D-glycero-beta-D-manno-Heptose 1,7-bisphosphate (R05646, EC 2.7.1.167). Catalysed by D-beta-D-heptose 7-phosphate kinase / D-beta-D-heptose 1-phosphate adenosyltransferase: hldE (ArsFIN_05510).
(3) D-glycero-beta-D-manno-Heptose 1,7-bisphosphate => D-glycero-beta-D-manno-Heptose 1-phosphate. D-glycero-beta-D-manno-Heptose 1,7-bisphosphate + H2O <=> D-glycero-beta-D-manno-Heptose 1-phosphate + Orthophosphate (R05647, EC 3.1.3.82). Catalysed by D-glycero-D-manno-heptose 1,7-bisphosphate phosphatase: gmhB (ArsFIN_06440).
(4) D-glycero-beta-D-manno-Heptose 1-phosphate => ADP-D-glycero-beta-D-manno-heptose. ATP + D-glycero-beta-D-manno-Heptose 1-phosphate <=> Diphosphate + ADP-D-glycero-beta-D-manno-heptose (R05644, EC 2.7.7.70). Catalysed by D-beta-D-heptose 7-phosphate kinase / D-beta-D-heptose 1-phosphate adenosyltransferase: hldE.
(5) ADP-D-glycero-beta-D-manno-heptose <=> ADP-L-glycero-beta-D-manno-heptose (R05176, EC 5.1.3.20). Catalysed by ADP-L-glycero-D-manno-heptose 6-epimerase: hldD (ArsFIN_07680).

CMP-KDO biosynthesis, ribulose-5P => CMP-KDO (module M00063, complete in this genome)
(1) D-Ribulose 5-phosphate => D-Arabinose 5-phosphate. D-Arabinose 5-phosphate <=> D-Ribulose 5-phosphate (R01530, EC 5.3.1.13). Catalysed by arabinose-5-phosphate isomerase: kdsD (ArsFIN_39300).
(2) D-Arabinose 5-phosphate => 3-Deoxy-D-manno-octulosonate 8-phosphate. 3-Deoxy-D-manno-octulosonate 8-phosphate + Orthophosphate <=> Phosphoenolpyruvate + D-Arabinose 5-phosphate + H2O (R03254, EC 2.5.1.55). Catalysed by 2-dehydro-3-deoxyphosphooctonate aldolase (KDO 8-P synthase): kdsA (ArsFIN_17110).
(3) 3-Deoxy-D-manno-octulosonate 8-phosphate => 3-Deoxy-D-manno-octulosonate. 3-Deoxy-D-manno-octulosonate 8-phosphate + H2O <=> 3-Deoxy-D-manno-octulosonate + Orthophosphate (R03350, EC 3.1.3.45). Catalysed by 3-deoxy-D-manno-octulosonate 8-phosphate phosphatase (KDO 8-P phosphatase): kdsC (ArsFIN_39310).
(4) 3-Deoxy-D-manno-octulosonate => CMP-3-deoxy-D-manno-octulosonate. CTP + 3-Deoxy-D-manno-octulosonate <=> Diphosphate + CMP-3-deoxy-D-manno-octulosonate (R03351, EC 2.7.7.38). Catalysed by 3-deoxy-manno-octulosonate cytidylyltransferase (CMP-KDO synthetase): kdsB (ArsFIN_13090).

Und-P-alpha-L-Ara4N biosynthesis, UDP-Glc => UDP-L-Ara4FN => Und-P-alpha-L-Ara4N (module M00761, complete in this genome)
(1) UDP-glucose => UDP-glucuronate. UDP-glucose + H2O + 2 NAD+ <=> UDP-glucuronate + 2 NADH + 2 H+ (R00286, EC 1.1.1.22). Catalysed by UDPglucose 6-dehydrogenase: ugd (ArsFIN_01120).
(2) UDP-glucuronate => UDP-L-Ara4O. UDP-glucuronate + NAD+ <=> UDP-L-Ara4O + CO2 + NADH + H+ (R07658, EC 1.1.1.305). Catalysed by UDP-4-amino-4-deoxy-L-arabinose formyltransferase / UDP-glucuronic acid dehydrogenase (UDP-4-keto-hexauronic acid decarboxylating): arnA (ArsFIN_16500).
(3) UDP-L-Ara4O => UDP-L-Ara4N. UDP-L-Ara4O + L-Glutamate <=> UDP-L-Ara4N + 2-Oxoglutarate (R07659, EC 2.6.1.87). Catalysed by UDP-4-amino-4-deoxy-L-arabinose-oxoglutarate aminotransferase: arnB (ArsFIN_16480).
(4) UDP-L-Ara4N => UDP-L-Ara4FN. 10-Formyltetrahydrofolate + UDP-L-Ara4N <=> Tetrahydrofolate + UDP-L-Ara4FN (R07660, EC 2.1.2.13). Catalysed by UDP-4-amino-4-deoxy-L-arabinose formyltransferase / UDP-glucuronic acid dehydrogenase (UDP-4-keto-hexauronic acid decarboxylating): arnA.
(5) UDP-L-Ara4FN => Undecaprenyl phosphate alpha-L-Ara4FN. UDP-L-Ara4FN + di-trans,poly-cis-Undecaprenyl phosphate <=> Undecaprenyl phosphate alpha-L-Ara4FN + UDP (R07661, EC 2.4.2.53). Catalysed by undecaprenyl-phosphate 4-deoxy-4-formamido-L-arabinose transferase: arnC (ArsFIN_16490).
(6) Undecaprenyl phosphate alpha-L-Ara4FN => Undecaprenyl phosphate alpha-L-Ara4N. Undecaprenyl phosphate alpha-L-Ara4FN + H2O <=> Undecaprenyl phosphate alpha-L-Ara4N + Formate (R07662, EC 3.5.1.-). Catalysed by undecaprenyl phosphate-alpha-L-ara4FN deformylase: arnD (ArsFIN_16510).

dTDP-D-Fuc4NAc biosynthesis, Glc-1P => dTDP-D-Fuc4NAc (module M01025, complete in this genome)
(1) D-Glucose 1-phosphate => dTDP-glucose. dTTP + D-Glucose 1-phosphate <=> Diphosphate + dTDP-glucose (R02328, EC 2.7.7.24). Catalysed by glucose-1-phosphate thymidylyltransferase: rffH (ArsFIN_02180).
(2) dTDP-glucose => dTDP-4-oxo-6-deoxy-D-glucose. dTDP-glucose <=> dTDP-4-oxo-6-deoxy-D-glucose + H2O (R06513, EC 4.2.1.46). Catalysed by dTDP-glucose 4,6-dehydratase: rffG (ArsFIN_02170).
(3) dTDP-4-oxo-6-deoxy-D-glucose => dTDP-4-amino-4,6-dideoxy-D-galactose. dTDP-4-amino-4,6-dideoxy-D-galactose + 2-Oxoglutarate <=> dTDP-4-oxo-6-deoxy-D-glucose + L-Glutamate (R04438, EC 2.6.1.59). Catalysed by dTDP-4-amino-4,6-dideoxygalactose transaminase: wecE (ArsFIN_02200).
(4) dTDP-4-amino-4,6-dideoxy-D-galactose => dTDP-4-acetamido-4,6-dideoxy-alpha-D-galactose. Acetyl-CoA + dTDP-4-amino-4,6-dideoxy-D-galactose <=> CoA + dTDP-4-acetamido-4,6-dideoxy-alpha-D-galactose (R10142, EC 2.3.1.210). Catalysed by dTDP-4-amino-4,6-dideoxy-D-galactose acyltransferase: wecD (ArsFIN_02190).

UDP-ManNAcA biosynthesis, UDP-GlcNAc => UDP-ManNAcA (module M01014, complete in this genome)
(1) UDP-N-acetyl-alpha-D-glucosamine <=> UDP-N-acetyl-D-mannosamine (R00420, EC 5.1.3.14). Catalysed by UDP-N-acetylglucosamine 2-epimerase (non-hydrolysing): wecB (ArsFIN_02150).
(2) UDP-N-acetyl-D-mannosamine => UDP-N-acetyl-D-mannosaminouronate. UDP-N-acetyl-D-mannosamine + 2 NAD+ + H2O <=> UDP-N-acetyl-D-mannosaminouronate + 2 NADH + 2 H+ (R03317, EC 1.1.1.336). Catalysed by UDP-N-acetyl-D-mannosaminuronic acid dehydrogenase: wecC (ArsFIN_02160).

UDP-Glc biosynthesis, Glc => UDP-Glc (module M00549, partly present)
(1) alpha-D-Glucose => alpha-D-Glucose 6-phosphate. Reaction R01786 or R02189. No gene is listed for this step.
(2) alpha-D-Glucose 6-phosphate => D-Glucose 1-phosphate. D-Glucose 1-phosphate <=> alpha-D-Glucose 6-phosphate (R00959, EC 5.4.2.2). Catalysed by phosphoglucomutase: pgm (ArsFIN_12090).
(3) D-Glucose 1-phosphate => UDP-glucose. UTP + D-Glucose 1-phosphate <=> Diphosphate + UDP-glucose (R00289, EC 2.7.7.9). Catalysed by UTP--glucose-1-phosphate uridylyltransferase: galU (ArsFIN_19960).

GDP-DDmanHep biosynthesis, sedoheptulose-7P => GDP-DDmanHep (module M01028, partly present)
(1) Sedoheptulose 7-phosphate <=> D-glycero-alpha-D-manno-Heptose 7-phosphate (R09769, EC 5.3.1.28). Catalysed by D-sedoheptulose 7-phosphate isomerase: gmhA.
(2) D-glycero-alpha-D-manno-Heptose 7-phosphate => D-glycero-alpha-D-manno-Heptose 1,7-bisphosphate. Reaction R09770. No gene is listed for this step.
(3) D-glycero-alpha-D-manno-Heptose 1,7-bisphosphate => D-glycero-alpha-D-manno-Heptose 1-phosphate. D-glycero-alpha-D-manno-Heptose 1,7-bisphosphate + H2O <=> D-glycero-alpha-D-manno-Heptose 1-phosphate + Orthophosphate (R09771, EC 3.1.3.83). Catalysed by D-glycero-D-manno-heptose 1,7-bisphosphate phosphatase: gmhB.
(4) D-glycero-alpha-D-manno-Heptose 1-phosphate => GDP-D-glycero-alpha-D-manno-heptose. Reaction R09772. No gene is listed for this step.

Further reactions
* D-Fructose 6-phosphate <=> D-Mannose 6-phosphate. D-Mannose 6-phosphate <=> D-Fructose 6-phosphate (R00772, EC 5.3.1.8). Catalysed by mannose-6-phosphate isomerase: manA (ArsFIN_19510).
* 1,6-Anhydro-N-acetyl-beta-muramate => N-Acetylmuramic acid 6-phosphate. ATP + 1,6-Anhydro-N-acetyl-beta-muramate + H2O <=> ADP + N-Acetylmuramic acid 6-phosphate (R12755, EC 2.7.1.170). Catalysed by anhydro-N-acetylmuramic acid kinase: anmK (ArsFIN_21410).
* UDP-glucuronate <=> UDP-D-galacturonate (R01385, EC 5.1.3.6). Catalysed by UDP-glucuronate 4-epimerase: wbgU (ArsFIN_01130).
* UDP-glucose <=> UDP-alpha-D-galactose (R00291, EC 5.1.3.2). Catalysed by UDP-glucose 4-epimerase: galE (ArsFIN_30770).
* alpha-D-Glucose 6-phosphate <=> D-Fructose 6-phosphate (R13199, EC 5.3.1.9). Catalysed by glucose-6-phosphate isomerase: pgi (ArsFIN_40550).

Modules complete in this genome
* CMP-KDO biosynthesis, ribulose-5P => CMP-KDO (M00063)
* ADP-LDmanHep biosynthesis, sedoheptulose-7P => ADP-LDmanHep (M00064)
* Und-P-alpha-L-Ara4N biosynthesis, UDP-Glc => UDP-L-Ara4FN => Und-P-alpha-L-Ara4N (M00761)
* UDP-GlcNAc biosynthesis, prokaryotes, Fru-6P => UDP-GlcNAc (M00909)
* UDP-MurNAc biosynthesis, Fru-6P => UDP-MurNAc (M00995)
* UDP-GlcA/GalA biosynthesis, UDP-Glc => UDP-GlcA => UDP-GalA (M00999)
* UDP-ManNAcA biosynthesis, UDP-GlcNAc => UDP-ManNAcA (M01014)
* dTDP-D-Fuc4NAc biosynthesis, Glc-1P => dTDP-D-Fuc4NAc (M01025)
